Pathway: Viral life cycle - HIV-1 - Bifidobacterium longum subsp. infantis ATCC 15697 (Tokyo)
KEGG pathway blon03250
Organism: Bifidobacterium longum subsp. infantis ATCC 15697 (Tokyo) (Prokaryotes > Bacteria > Actinomycetota > Bifidobacterium)
The steps and any description are KEGG's general ones. This genome's genes are matched to them by orthology.
Class: Genetic Information Processing > Information processing in viruses

[Genes]
* BLIJ_0989: peptidyl-prolyl cis-trans isomerase [K03767; EC 5.2.1.8]
